A KEGG organism pathway
Organism: Sediminicoccus rosea (Prokaryotes > Bacteria > Alphaproteobacteria > Sediminicoccus) (part 4 of 8)
Genes are placed on KEGG's reference pathway by orthology. The organism may not use every step.

Reaction sequence 55 (genes listed for only part of it)
(7) 3-Ketopimeloyl-[acp] methyl ester <=> 3-Hydroxypimeloyl-[acp] methyl ester. 3-Ketopimeloyl-[acp] methyl ester + NADPH + H+ <=> 3-Hydroxypimeloyl-[acp] methyl ester + NADP+ (R10120, EC 1.1.1.100). Catalysed by 3-oxoacyl-[acyl-carrier protein] reductase: fabG, LHU95_03535, LHU95_05040, LHU95_07140, LHU95_10150, LHU95_10785, LHU95_14695, LHU95_21975.
(8) 3-Hydroxypimeloyl-[acp] methyl ester <=> Enoylpimeloyl-[acp] methyl ester. 3-Hydroxypimeloyl-[acp] methyl ester <=> Enoylpimeloyl-[acp] methyl ester + H2O (R10121, EC 4.2.1.59). Catalysed by 3-hydroxyacyl-[acyl-carrier-protein] dehydratase: LHU95_12130, fabZ.
(9) Enoylpimeloyl-[acp] methyl ester <=> Pimeloyl-[acyl-carrier protein] methyl ester. Enoylpimeloyl-[acp] methyl ester + NADPH + H+ <=> Pimeloyl-[acyl-carrier protein] methyl ester + NADP+ (R10122, EC 1.3.1.10). Catalysed by enoyl-[acyl-carrier protein] reductase I: fabI.
(10) Pimeloyl-[acyl-carrier protein] methyl ester <=> Pimeloyl-[acyl-carrier protein]. Reaction R09725. No gene is listed for this step.

Reaction sequence 56 (genes listed for only part of it)
(1) GTP <=> 2,5-Diamino-6-(5-phospho-D-ribosylamino)pyrimidin-4(3H)-one. GTP + 4 H2O <=> Formate + 2,5-Diamino-6-(5-phospho-D-ribosylamino)pyrimidin-4(3H)-one + 2 Orthophosphate (R00425, EC 3.5.4.25). Catalysed by GTP cyclohydrolase II: ribA (LHU95_20805); 3,4-dihydroxy 2-butanone 4-phosphate synthase / GTP cyclohydrolase II: ribB (LHU95_20955).
(2) 2,5-Diamino-6-(5-phospho-D-ribosylamino)pyrimidin-4(3H)-one <=> 5-Amino-6-(5'-phosphoribosylamino)uracil. 2,5-Diamino-6-(5-phospho-D-ribosylamino)pyrimidin-4(3H)-one + H2O <=> 5-Amino-6-(5'-phosphoribosylamino)uracil + Ammonia (R03459, EC 3.5.4.26). Catalysed by diaminohydroxyphosphoribosylaminopyrimidine deaminase / 5-amino-6-(5-phosphoribosylamino)uracil reductase: ribD (LHU95_20945).
(3) 5-Amino-6-(5'-phosphoribosylamino)uracil <=> 5-Amino-6-(5'-phospho-D-ribitylamino)uracil. 5-Amino-6-(5'-phospho-D-ribitylamino)uracil + NADP+ <=> 5-Amino-6-(5'-phosphoribosylamino)uracil + NADPH + H+ (R03458, EC 1.1.1.193). Catalysed by diaminohydroxyphosphoribosylaminopyrimidine deaminase / 5-amino-6-(5-phosphoribosylamino)uracil reductase: ribD.
(4) 5-Amino-6-(5'-phospho-D-ribitylamino)uracil <=> 5-Amino-6-(1-D-ribitylamino)uracil. Reaction R07280. No gene is listed for this step.
(5) New starting compound: D-Ribulose 5-phosphate <=> L-3,4-Dihydroxybutan-2-one 4-phosphate. D-Ribulose 5-phosphate <=> L-3,4-Dihydroxybutan-2-one 4-phosphate + Formate (R07281, EC 4.1.99.12). Catalysed by 3,4-dihydroxy 2-butanone 4-phosphate synthase / GTP cyclohydrolase II: ribB.
(6) 5-Amino-6-(1-D-ribitylamino)uracil + L-3,4-Dihydroxybutan-2-one 4-phosphate <=> 6,7-Dimethyl-8-(D-ribityl)lumazine. 5-Amino-6-(1-D-ribitylamino)uracil + L-3,4-Dihydroxybutan-2-one 4-phosphate <=> 6,7-Dimethyl-8-(D-ribityl)lumazine + 2 H2O + Orthophosphate (R04457, EC 2.5.1.78). Catalysed by 6,7-dimethyl-8-ribityllumazine synthase: ribH (LHU95_20960).
(7) 6,7-Dimethyl-8-(D-ribityl)lumazine <=> Riboflavin. 2 6,7-Dimethyl-8-(D-ribityl)lumazine <=> Riboflavin + 5-Amino-6-(1-D-ribitylamino)uracil (R00066, EC 2.5.1.9). Catalysed by riboflavin synthase: LHU95_20950.
(8) Riboflavin <=> FMN. ATP + Riboflavin <=> ADP + FMN (R00549, EC 2.7.1.26). Catalysed by riboflavin kinase / FMN adenylyltransferase: LHU95_12050.
(9) FMN <=> FAD. ATP + FMN <=> Diphosphate + FAD (R00161, EC 2.7.7.2). Catalysed by riboflavin kinase / FMN adenylyltransferase: LHU95_12050.

Reaction sequence 57 (genes listed for only part of it)
(1) L-Methionine <=> S-Adenosyl-L-methionine. Orthophosphate + Diphosphate + S-Adenosyl-L-methionine <=> ATP + L-Methionine + H2O (R00177, EC 2.5.1.6). Catalysed by S-adenosylmethionine synthetase: metK (LHU95_21000).
(2) S-Adenosyl-L-methionine <=> S-Adenosylmethioninamine. S-Adenosyl-L-methionine + H+ <=> S-Adenosylmethioninamine + CO2 (R00178, EC 4.1.1.50). Catalysed by S-adenosylmethionine decarboxylase: speD (LHU95_11775).
(3) S-Adenosylmethioninamine <=> 5'-Methylthioadenosine. S-Adenosylmethioninamine + Putrescine <=> 5'-Methylthioadenosine + Spermidine (R01920, EC 2.5.1.16). Catalysed by spermidine synthase: LHU95_07010, speE (LHU95_11780), LHU95_21215.
(4) 5'-Methylthioadenosine <=> 5-Methylthio-D-ribose. Reaction R01401. No gene is listed for this step.
(5) 5-Methylthio-D-ribose <=> S-Methyl-5-thio-D-ribose 1-phosphate. Reaction R04143. No gene is listed for this step.
- Alternative to steps 4-5: 5'-Methylthioadenosine <=> S-Methyl-5-thio-D-ribose 1-phosphate. 5'-Methylthioadenosine + Orthophosphate <=> Adenine + S-Methyl-5-thio-D-ribose 1-phosphate (R01402, EC 2.4.2.28). Catalysed by 5'-methylthioadenosine phosphorylase: LHU95_08970; purine-nucleoside/S-methyl-5'-thioadenosine phosphorylase / adenosine deaminase: pgeF.
(6) S-Methyl-5-thio-D-ribose 1-phosphate <=> S-Methyl-5-thio-D-ribulose 1-phosphate (R04420, EC 5.3.1.23). Catalysed by methylthioribose-1-phosphate isomerase: mtnA (LHU95_21740).
(7) S-Methyl-5-thio-D-ribulose 1-phosphate <=> 2,3-Diketo-5-methylthiopentyl-1-phosphate. S-Methyl-5-thio-D-ribulose 1-phosphate <=> 2,3-Diketo-5-methylthiopentyl-1-phosphate + H2O (R07392, EC 4.2.1.109). Catalysed by methylthioribulose-1-phosphate dehydratase: LHU95_19860.
(8) 2,3-Diketo-5-methylthiopentyl-1-phosphate <=> 2-Hydroxy-3-keto-5-methylthiopentenyl-1-phosphate. Reaction R07393. No gene is listed for this step.
(9) 2-Hydroxy-3-keto-5-methylthiopentenyl-1-phosphate <=> 1,2-Dihydroxy-5-(methylthio)pent-1-en-3-one. Reaction R07394. No gene is listed for this step.
- Alternative to steps 8-9: 2,3-Diketo-5-methylthiopentyl-1-phosphate <=> 1,2-Dihydroxy-5-(methylthio)pent-1-en-3-one. 2,3-Diketo-5-methylthiopentyl-1-phosphate + H2O <=> 1,2-Dihydroxy-5-(methylthio)pent-1-en-3-one + Orthophosphate (R07395, EC 3.1.3.77). Catalysed by enolase-phosphatase E1: mtnC (LHU95_19850).
(10) 1,2-Dihydroxy-5-(methylthio)pent-1-en-3-one <=> 4-Methylthio-2-oxobutanoic acid. 1,2-Dihydroxy-5-(methylthio)pent-1-en-3-one + Oxygen <=> 4-Methylthio-2-oxobutanoic acid + Formate (R07364, EC 1.13.11.54). Catalysed by 1,2-dihydroxy-3-keto-5-methylthiopentene dioxygenase: LHU95_19855.
(11) 4-Methylthio-2-oxobutanoic acid => L-Methionine. Reaction R07396 or R12507. No gene is listed for this step.

Reaction sequence 58 (genes listed for only part of it)
(1) D-Glyceraldehyde 3-phosphate + Pyruvate <=> 1-Deoxy-D-xylulose 5-phosphate. Pyruvate + D-Glyceraldehyde 3-phosphate <=> 1-Deoxy-D-xylulose 5-phosphate + CO2 (R05636, EC 2.2.1.7). Catalysed by 1-deoxy-D-xylulose-5-phosphate synthase: dxs (LHU95_10585).
(2) 1-Deoxy-D-xylulose 5-phosphate <=> 2-C-Methyl-D-erythritol 4-phosphate. 2-C-Methyl-D-erythritol 4-phosphate + NADP+ <=> 1-Deoxy-D-xylulose 5-phosphate + NADPH + H+ (R05688, EC 1.1.1.267). Catalysed by 1-deoxy-D-xylulose-5-phosphate reductoisomerase: dxr (LHU95_17235).
(3) 2-C-Methyl-D-erythritol 4-phosphate <=> 4-(Cytidine 5'-diphospho)-2-C-methyl-D-erythritol. 2-C-Methyl-D-erythritol 4-phosphate + CTP <=> 4-(Cytidine 5'-diphospho)-2-C-methyl-D-erythritol + Diphosphate (R05633, EC 2.7.7.60). Catalysed by 2-C-methyl-D-erythritol 4-phosphate cytidylyltransferase / 2-C-methyl-D-erythritol 2,4-cyclodiphosphate synthase: ispD (LHU95_14430).
(4) 4-(Cytidine 5'-diphospho)-2-C-methyl-D-erythritol <=> 2-Phospho-4-(cytidine 5'-diphospho)-2-C-methyl-D-erythritol. 4-(Cytidine 5'-diphospho)-2-C-methyl-D-erythritol + ATP <=> 2-Phospho-4-(cytidine 5'-diphospho)-2-C-methyl-D-erythritol + ADP (R05634, EC 2.7.1.148). Catalysed by 4-diphosphocytidyl-2-C-methyl-D-erythritol kinase: LHU95_18920.
(5) 2-Phospho-4-(cytidine 5'-diphospho)-2-C-methyl-D-erythritol <=> 2-C-Methyl-D-erythritol 2,4-cyclodiphosphate. 2-Phospho-4-(cytidine 5'-diphospho)-2-C-methyl-D-erythritol <=> 2-C-Methyl-D-erythritol 2,4-cyclodiphosphate + CMP (R05637, EC 4.6.1.12). Catalysed by 2-C-methyl-D-erythritol 4-phosphate cytidylyltransferase / 2-C-methyl-D-erythritol 2,4-cyclodiphosphate synthase: ispD.
(6) 2-C-Methyl-D-erythritol 2,4-cyclodiphosphate <=> 1-Hydroxy-2-methyl-2-butenyl 4-diphosphate. 2-C-Methyl-D-erythritol 2,4-cyclodiphosphate + 2 Reduced ferredoxin <=> 1-Hydroxy-2-methyl-2-butenyl 4-diphosphate + H2O + 2 Oxidized ferredoxin (R08689, EC 1.17.7.1). Catalysed by (E)-4-hydroxy-3-methylbut-2-enyl-diphosphate synthase: ispG (LHU95_08960). Alternatively: 1-Hydroxy-2-methyl-2-butenyl 4-diphosphate + H2O + Oxidized flavodoxin <=> 2-C-Methyl-D-erythritol 2,4-cyclodiphosphate + Reduced flavodoxin (R10859, EC 1.17.7.3). Catalysed by (E)-4-hydroxy-3-methylbut-2-enyl-diphosphate synthase: ispG.
(7) 1-Hydroxy-2-methyl-2-butenyl 4-diphosphate <=> Isopentenyl diphosphate. 1-Hydroxy-2-methyl-2-butenyl 4-diphosphate + 2 Reduced ferredoxin + 2 H+ <=> Isopentenyl diphosphate + 2 Oxidized ferredoxin + H2O (R05884, EC 1.17.7.4). Catalysed by 4-hydroxy-3-methylbut-2-en-1-yl diphosphate reductase: ispH (LHU95_03760).
(8) Isopentenyl diphosphate <=> Dimethylallyl diphosphate. Reaction R01123. No gene is listed for this step.

Reaction sequence 59 (genes listed for only part of it)
(1) Glycine <=> L-Serine. Reaction R00945 (LHU95_20420), as in step 1 of reaction sequence 27.
(2) L-Serine <=> Hydroxypyruvate. Reaction R00588 (LHU95_01985, LHU95_05815), as in step 7 of reaction sequence 54.
(3) Hydroxypyruvate <=> D-Glycerate. Reaction R01388 (LHU95_01785, LHU95_03085, LHU95_08255), as in step 8 of reaction sequence 54.
(4) D-Glycerate <=> 2-Phospho-D-glycerate. D-Glycerate + ATP <=> 2-Phospho-D-glycerate + ADP (R08572, EC 2.7.1.165). Catalysed by glycerate 2-kinase: LHU95_19700.
(5) 2-Phospho-D-glycerate <=> Phosphoenolpyruvate. Reaction R00658 (eno), as in step 2 of reaction sequence 8.
(6) Phosphoenolpyruvate <=> Oxaloacetate. Orthophosphate + Oxaloacetate <=> H2O + Phosphoenolpyruvate + CO2 (R00345, EC 4.1.1.31). Catalysed by phosphoenolpyruvate carboxylase: LHU95_08305.
(7) Oxaloacetate <=> (S)-Malate. Reaction R00342 (mdh), as in step 10 of reaction sequence 2.
(8) (S)-Malate <=> L-Malyl-CoA. Reaction R01256. No gene is listed for this step.
(9) L-Malyl-CoA <=> Glyoxylate. Reaction R00473. No gene is listed for this step.
(10) Glyoxylate <=> Glycine. Reaction R00588 (LHU95_01985, LHU95_05815), as in step 7 of reaction sequence 54.

Reaction sequence 60 (genes listed for only part of it)
(1) L-Glutamyl-tRNA(Glu) <=> (S)-4-Amino-5-oxopentanoate. Reaction R04109. No gene is listed for this step.
(2) (S)-4-Amino-5-oxopentanoate <=> 5-Aminolevulinate. Reaction R02272 (LHU95_00370, LHU95_05745, LHU95_08200), as in step 3 of reaction sequence 49.
(3) 5-Aminolevulinate <=> Porphobilinogen. Reaction R00036 (hemB), as in step 4 of reaction sequence 49.
(4) Porphobilinogen <=> Hydroxymethylbilane. Reaction R00084 (hemC), as in step 5 of reaction sequence 49.
(5) Hydroxymethylbilane <=> Uroporphyrinogen III. Reaction R03165 (LHU95_02725), as in step 6 of reaction sequence 49.
(6) Uroporphyrinogen III <=> Precorrin 2. 2 S-Adenosyl-L-methionine + Uroporphyrinogen III <=> 2 S-Adenosyl-L-homocysteine + Precorrin 2 (R03194, EC 2.1.1.107). Catalysed by uroporphyrin-III C-methyltransferase / precorrin-2 dehydrogenase / sirohydrochlorin ferrochelatase: cysG (LHU95_18820); uroporphyrin-III C-methyltransferase: cobA (LHU95_18120).
(7) Precorrin 2 <=> Sirohydrochlorin. Precorrin 2 + NAD+ <=> Sirohydrochlorin + NADH + H+ (R03947, EC 1.3.1.76). Catalysed by uroporphyrin-III C-methyltransferase / precorrin-2 dehydrogenase / sirohydrochlorin ferrochelatase: cysG; precorrin-2 dehydrogenase: LHU95_18130.
(8) Sirohydrochlorin <=> Siroheme. Siroheme + 2 H+ <=> Fe2+ + Sirohydrochlorin (R02864, EC 4.99.1.4). Catalysed by uroporphyrin-III C-methyltransferase / precorrin-2 dehydrogenase / sirohydrochlorin ferrochelatase: cysG.

Reaction sequence 61 (genes listed for only part of it)
(1) Phosphoenolpyruvate + D-Erythrose 4-phosphate <=> 2-Dehydro-3-deoxy-D-arabino-heptonate 7-phosphate. Phosphoenolpyruvate + D-Erythrose 4-phosphate + H2O <=> 2-Dehydro-3-deoxy-D-arabino-heptonate 7-phosphate + Orthophosphate (R01826, EC 2.5.1.54). Catalysed by 3-deoxy-7-phosphoheptulonate synthase: LHU95_03640.
(2) 2-Dehydro-3-deoxy-D-arabino-heptonate 7-phosphate <=> 3-Dehydroquinate. 2-Dehydro-3-deoxy-D-arabino-heptonate 7-phosphate <=> 3-Dehydroquinate + Orthophosphate (R03083, EC 4.2.3.4). Catalysed by 3-dehydroquinate synthase: aroB (LHU95_07520).
(3) 3-Dehydroquinate <=> 3-Dehydroshikimate. 3-Dehydroquinate <=> 3-Dehydroshikimate + H2O (R03084, EC 4.2.1.10). Catalysed by 3-dehydroquinate dehydratase II: LHU95_08260, aroQ (LHU95_21960).
(4) 3-Dehydroshikimate <=> Shikimate. Shikimate + NADP+ <=> 3-Dehydroshikimate + NADPH + H+ (R02413, EC 1.1.1.25). Catalysed by shikimate dehydrogenase: LHU95_18405.
(5) Shikimate <=> Shikimate 3-phosphate. Reaction R02412. No gene is listed for this step.
(6) Shikimate 3-phosphate <=> 5-O-(1-Carboxyvinyl)-3-phosphoshikimate. Phosphoenolpyruvate + Shikimate 3-phosphate <=> Orthophosphate + 5-O-(1-Carboxyvinyl)-3-phosphoshikimate (R03460, EC 2.5.1.19). Catalysed by 3-phosphoshikimate 1-carboxyvinyltransferase: aroA (LHU95_02220).
(7) 5-O-(1-Carboxyvinyl)-3-phosphoshikimate <=> Chorismate. 5-O-(1-Carboxyvinyl)-3-phosphoshikimate <=> Chorismate + Orthophosphate (R01714, EC 4.2.3.5). Catalysed by chorismate synthase: aroC (LHU95_13250).

Reaction sequence 62
(1) L-Glutamine <=> Carbamoyl phosphate. 2 ATP + L-Glutamine + HCO3- + H2O <=> 2 ADP + Orthophosphate + L-Glutamate + Carbamoyl phosphate (R00575, EC 6.3.5.5). Catalysed by carbamoyl-phosphate synthase large subunit: carB (LHU95_22270); carbamoyl-phosphate synthase small subunit: carA (LHU95_22235).
(2) Carbamoyl phosphate <=> N-Carbamoyl-L-aspartate. Carbamoyl phosphate + L-Aspartate <=> Orthophosphate + N-Carbamoyl-L-aspartate (R01397, EC 2.1.3.2). Catalysed by aspartate carbamoyltransferase catalytic subunit: LHU95_17350.
(3) N-Carbamoyl-L-aspartate <=> (S)-Dihydroorotate. (S)-Dihydroorotate + H2O <=> N-Carbamoyl-L-aspartate (R01993, EC 3.5.2.3). Catalysed by dihydroorotase: LHU95_03965, LHU95_15920, pyrC (LHU95_17360).
(4) (S)-Dihydroorotate <=> Orotate. (S)-Dihydroorotate + Quinone <=> Orotate + Hydroquinone (R01868, EC 1.3.5.2). Catalysed by dihydroorotate dehydrogenase: LHU95_20720.
(5) Orotate + 5-Phospho-alpha-D-ribose 1-diphosphate <=> Orotidine 5'-phosphate. Orotidine 5'-phosphate + Diphosphate <=> Orotate + 5-Phospho-alpha-D-ribose 1-diphosphate (R01870, EC 2.4.2.10). Catalysed by orotate phosphoribosyltransferase: LHU95_10935.
(6) Orotidine 5'-phosphate <=> UMP. Orotidine 5'-phosphate <=> UMP + CO2 (R00965, EC 4.1.1.23). Catalysed by orotidine-5'-phosphate decarboxylase: pyrF (LHU95_08565).

Reaction sequence 63 (genes listed for only part of it)
(1) L-Leucine <=> 4-Methyl-2-oxopentanoate. L-Leucine + 2-Oxoglutarate <=> 4-Methyl-2-oxopentanoate + L-Glutamate (R01090, EC 2.6.1.42). Catalysed by branched-chain amino acid aminotransferase: LHU95_18185, LHU95_23305.
(2) 4-Methyl-2-oxopentanoate + Enzyme N6-(lipoyl)lysine => [Dihydrolipoyllysine-residue (2-methylpropanoyl)transferase] S-(3-methylbutanoyl)dihydrolipoyllysine. Reaction R07601 then R07602. No gene is listed for this step.
(3) [Dihydrolipoyllysine-residue (2-methylpropanoyl)transferase] S-(3-methylbutanoyl)dihydrolipoyllysine <=> 3-Methylbutanoyl-CoA + Enzyme N6-(dihydrolipoyl)lysine. Reaction R04097. No gene is listed for this step.
(4) Enzyme N6-(dihydrolipoyl)lysine <=> Enzyme N6-(lipoyl)lysine. Reaction R07618 (lpdA), as in step 6 of reaction sequence 2.
(5) From the product of step 3: 3-Methylbutanoyl-CoA <=> 3-Methylcrotonyl-CoA. 3-Methylbutanoyl-CoA + FAD <=> 3-Methylcrotonyl-CoA + FADH2 (R04095, EC 1.3.8.4, 1.3.8.7). Catalysed by acyl-CoA dehydrogenase: LHU95_01280, LHU95_07260, LHU95_09935, LHU95_10535, LHU95_16850; isovaleryl-CoA dehydrogenase: LHU95_11210.
(6) 3-Methylcrotonyl-CoA <=> 3-Methylglutaconyl-CoA. ATP + 3-Methylcrotonyl-CoA + HCO3- <=> ADP + Orthophosphate + 3-Methylglutaconyl-CoA (R04138, EC 6.4.1.4). Catalysed by 3-methylcrotonyl-CoA carboxylase alpha subunit: LHU95_11220, LHU95_16020; 3-methylcrotonyl-CoA carboxylase beta subunit: LHU95_11215.
(7) 3-Methylglutaconyl-CoA <=> (S)-3-Hydroxy-3-methylglutaryl-CoA. (S)-3-Hydroxy-3-methylglutaryl-CoA <=> 3-Methylglutaconyl-CoA + H2O (R02085, EC 4.2.1.18). Catalysed by methylglutaconyl-CoA hydratase: LHU95_08965.
(8) (S)-3-Hydroxy-3-methylglutaryl-CoA <=> Acetoacetate. (S)-3-Hydroxy-3-methylglutaryl-CoA <=> Acetyl-CoA + Acetoacetate (R01360, EC 4.1.3.4). Catalysed by hydroxymethylglutaryl-CoA lyase: LHU95_02375, LHU95_10465.

Reaction sequence 64 (genes listed for only part of it)
(1) Chorismate <=> 4-Hydroxybenzoate. Reaction R01302. No gene is listed for this step.
(2) 4-Hydroxybenzoate + all-trans-Polyprenyl diphosphate <=> 4-Hydroxy-3-polyprenylbenzoate. all-trans-Polyprenyl diphosphate + 4-Hydroxybenzoate <=> 4-Hydroxy-3-polyprenylbenzoate + Diphosphate (R05000, EC 2.5.1.39). Catalysed by 4-hydroxybenzoate polyprenyltransferase: ubiA (LHU95_12015).
(3) 4-Hydroxy-3-polyprenylbenzoate <=> 2-Polyprenylphenol. Reaction R04985. No gene is listed for this step.
(4) 2-Polyprenylphenol <=> 2-Polyprenyl-6-hydroxyphenol. Reaction R08768. No gene is listed for this step.
(5) 2-Polyprenyl-6-hydroxyphenol <=> 2-Polyprenyl-6-methoxyphenol. 2-Polyprenyl-6-hydroxyphenol + S-Adenosyl-L-methionine <=> 2-Polyprenyl-6-methoxyphenol + S-Adenosyl-L-homocysteine (R08769, EC 2.1.1.222). Catalysed by 2-polyprenyl-6-hydroxyphenyl methylase / 3-demethylubiquinone-9 3-methyltransferase: ubiG (LHU95_08940).
(6) 2-Polyprenyl-6-methoxyphenol <=> 2-Methoxy-6-all-trans-polyprenyl-1,4-benzoquinol. 2-Polyprenyl-6-methoxyphenol + Oxygen <=> 2-Methoxy-6-all-trans-polyprenyl-1,4-benzoquinol + H2O (R12658, EC 1.14.13.-). Catalysed by 2-octaprenyl-6-methoxyphenol hydroxylase: LHU95_00710.
(7) 2-Methoxy-6-all-trans-polyprenyl-1,4-benzoquinol <=> 5-Methoxy-2-methyl-3-(all-trans-polyprenyl)benzene-1,4-diol. S-Adenosyl-L-methionine + 2-Methoxy-6-all-trans-polyprenyl-1,4-benzoquinol <=> S-Adenosyl-L-homocysteine + 5-Methoxy-2-methyl-3-(all-trans-polyprenyl)benzene-1,4-diol (R09737, EC 2.1.1.201). Catalysed by demethylmenaquinone methyltransferase / 2-methoxy-6-polyprenyl-1,4-benzoquinol methylase: LHU95_02595, LHU95_18395.
(8) 5-Methoxy-2-methyl-3-(all-trans-polyprenyl)benzene-1,4-diol <=> 3-Demethylubiquinol. 5-Methoxy-2-methyl-3-(all-trans-polyprenyl)benzene-1,4-diol + Reduced acceptor + Oxygen <=> 3-Demethylubiquinol + Acceptor + H2O (R12067, EC 1.14.99.60). Catalysed by 3-demethoxyubiquinol 3-hydroxylase: LHU95_07970, LHU95_14595.
(9) 3-Demethylubiquinol <=> Ubiquinol. S-Adenosyl-L-methionine + 3-Demethylubiquinol <=> S-Adenosyl-L-homocysteine + Ubiquinol (R12657, EC 2.1.1.64). Catalysed by 2-polyprenyl-6-hydroxyphenyl methylase / 3-demethylubiquinone-9 3-methyltransferase: ubiG.

Reaction sequence 65 (genes listed for only part of it)
(1) GTP <=> Formamidopyrimidine nucleoside triphosphate. Reaction R00428 (LHU95_09350, folE), as in step 1 of reaction sequence 48.
(2) Formamidopyrimidine nucleoside triphosphate <=> 2,5-Diaminopyrimidine nucleoside triphosphate. Reaction R05046 (LHU95_09350, folE), as in step 2 of reaction sequence 48.
(3) 2,5-Diaminopyrimidine nucleoside triphosphate <=> 2,5-Diamino-6-(5'-triphosphoryl-3',4'-trihydroxy-2'-oxopentyl)-amino-4-oxopyrimidine. Reaction R05048 (LHU95_09350, folE), as in step 3 of reaction sequence 48.
(4) 2,5-Diamino-6-(5'-triphosphoryl-3',4'-trihydroxy-2'-oxopentyl)-amino-4-oxopyrimidine <=> 7,8-Dihydroneopterin 3'-triphosphate. Reaction R04639 (LHU95_09350, folE), as in step 4 of reaction sequence 48.
(5) 7,8-Dihydroneopterin 3'-triphosphate <=> 6-Carboxy-5,6,7,8-tetrahydropterin. Reaction R09959. No gene is listed for this step.
(6) 6-Carboxy-5,6,7,8-tetrahydropterin <=> 7-Carboxy-7-carbaguanine. Reaction R10002. No gene is listed for this step.
(7) 7-Carboxy-7-carbaguanine <=> 7-Cyano-7-carbaguanine. 2 ATP + Ammonia + 7-Carboxy-7-carbaguanine <=> 2 AMP + 2 Diphosphate + 7-Cyano-7-carbaguanine (R09978, EC 6.3.4.20). Catalysed by 7-cyano-7-deazaguanine synthase: queC (LHU95_07235).
(8) 7-Cyano-7-carbaguanine <=> 7-Aminomethyl-7-carbaguanine. 7-Aminomethyl-7-carbaguanine + 2 NADP+ <=> 7-Cyano-7-carbaguanine + 2 NADPH + 2 H+ (R07605, EC 1.7.1.13). Catalysed by 7-cyano-7-deazaguanine reductase: queF (LHU95_06575).

Reaction sequence 66 (genes listed for only part of it)
(1) Sulfur-carrier protein <=> Adenylyl-[sulfur-carrier protein]. Reaction R07459. No gene is listed for this step.
(2) Adenylyl-[sulfur-carrier protein] <=> Thiocarboxy-[sulfur-carrier protein]. Reaction R07461. No gene is listed for this step.
(3) New starting compound: L-Tyrosine <=> Iminoglycine. Reaction R10246. No gene is listed for this step.
(4) 1-Deoxy-D-xylulose 5-phosphate + Iminoglycine + Thiocarboxy-[sulfur-carrier protein] <=> 2-[(2R,5Z)-2-Carboxy-4-methylthiazol-5(2H)-ylidene]ethyl phosphate. 1-Deoxy-D-xylulose 5-phosphate + Iminoglycine + Thiocarboxy-[sulfur-carrier protein] <=> 2-[(2R,5Z)-2-Carboxy-4-methylthiazol-5(2H)-ylidene]ethyl phosphate + Sulfur-carrier protein + 2 H2O (R10247, EC 2.8.1.10). Catalysed by thiazole synthase: LHU95_21970.
(5) 2-[(2R,5Z)-2-Carboxy-4-methylthiazol-5(2H)-ylidene]ethyl phosphate <=> 2-(2-Carboxy-4-methylthiazol-5-yl)ethyl phosphate. Reaction R09977. No gene is listed for this step.
(6) New starting compound: Aminoimidazole ribotide <=> 4-Amino-2-methyl-5-(phosphooxymethyl)pyrimidine. Aminoimidazole ribotide + S-Adenosyl-L-methionine <=> 4-Amino-2-methyl-5-(phosphooxymethyl)pyrimidine + 5'-Deoxyadenosine + L-Methionine + Formate + CO (R03472, EC 4.1.99.17). Catalysed by phosphomethylpyrimidine synthase: thiC (LHU95_07160).
(7) 4-Amino-2-methyl-5-(phosphooxymethyl)pyrimidine <=> 4-Amino-5-hydroxymethyl-2-methylpyrimidine diphosphate. ATP + 4-Amino-2-methyl-5-(phosphooxymethyl)pyrimidine <=> ADP + 4-Amino-5-hydroxymethyl-2-methylpyrimidine diphosphate (R04509, EC 2.7.4.7). Catalysed by hydroxymethylpyrimidine/phosphomethylpyrimidine kinase: thiD (LHU95_13585).
(8) 4-Amino-5-hydroxymethyl-2-methylpyrimidine diphosphate + 2-(2-Carboxy-4-methylthiazol-5-yl)ethyl phosphate <=> Thiamin monophosphate. 4-Amino-5-hydroxymethyl-2-methylpyrimidine diphosphate + 2-(2-Carboxy-4-methylthiazol-5-yl)ethyl phosphate <=> Thiamin monophosphate + Diphosphate + CO2 (R10712, EC 2.5.1.3). Catalysed by thiamine-phosphate pyrophosphorylase: thiE (LHU95_10325), LHU95_20750.
(9) Thiamin monophosphate <=> Thiamin diphosphate. ATP + Thiamin monophosphate <=> ADP + Thiamin diphosphate (R00617, EC 2.7.4.16). Catalysed by thiamine-monophosphate kinase: thiL (LHU95_20970).

Reaction sequence 67 (genes listed for only part of it)
(1) D-Erythrose 4-phosphate <=> 4-Phospho-D-erythronate. Reaction R01825. No gene is listed for this step.
(2) 4-Phospho-D-erythronate <=> 2-Oxo-3-hydroxy-4-phosphobutanoate. Reaction R04210. No gene is listed for this step.
(3) 2-Oxo-3-hydroxy-4-phosphobutanoate <=> O-Phospho-4-hydroxy-L-threonine. O-Phospho-4-hydroxy-L-threonine + 2-Oxoglutarate <=> 2-Oxo-3-hydroxy-4-phosphobutanoate + L-Glutamate (R05085, EC 2.6.1.52). Catalysed by phosphoserine aminotransferase: LHU95_16435.
(4) O-Phospho-4-hydroxy-L-threonine <=> 2-Amino-3-oxo-4-phosphonooxybutyrate. O-Phospho-4-hydroxy-L-threonine + NAD+ <=> 2-Amino-3-oxo-4-phosphonooxybutyrate + NADH + H+ (R05681, EC 1.1.1.262). Catalysed by 4-hydroxythreonine-4-phosphate dehydrogenase: pdxA (LHU95_01925).
(5) 2-Amino-3-oxo-4-phosphonooxybutyrate <=> 3-Amino-2-oxopropyl phosphate. 2-Amino-3-oxo-4-phosphonooxybutyrate <=> 3-Amino-2-oxopropyl phosphate + CO2 (R07406, EC 1.1.1.262). Catalysed by 4-hydroxythreonine-4-phosphate dehydrogenase: pdxA.
(6) 3-Amino-2-oxopropyl phosphate <=> Pyridoxine phosphate. 3-Amino-2-oxopropyl phosphate + 1-Deoxy-D-xylulose 5-phosphate <=> Pyridoxine phosphate + Orthophosphate + 2 H2O (R05838, EC 2.6.99.2). Catalysed by pyridoxine 5-phosphate synthase: LHU95_01930.
(7) Pyridoxine phosphate <=> Pyridoxal phosphate. Pyridoxine phosphate + Oxygen <=> Hydrogen peroxide + Pyridoxal phosphate (R00278, EC 1.4.3.5). Catalysed by pyridoxamine 5'-phosphate oxidase: LHU95_09000, pdxH (LHU95_13275).

Reaction sequence 68 (genes listed for only part of it)
(1) Nicotinate <=> 6-Hydroxynicotinate. Nicotinate + H2O + 2 Ferricytochrome <=> 6-Hydroxynicotinate + 2 Ferrocytochrome + 2 H+ (R09473, EC 1.17.2.1). Catalysed by nicotinate dehydrogenase subunit A: LHU95_07645, LHU95_08455; nicotinate dehydrogenase subunit B: LHU95_08460.
(2) 6-Hydroxynicotinate <=> 2,5-Dihydroxypyridine. 6-Hydroxynicotinate + NADH + Oxygen + H+ <=> 2,5-Dihydroxypyridine + NAD+ + CO2 + H2O (R08764, EC 1.14.13.114). Catalysed by 6-hydroxynicotinate 3-monooxygenase: LHU95_08710.
(3) 2,5-Dihydroxypyridine <=> N-Formylmaleamic acid. 2,5-Dihydroxypyridine + Oxygen <=> N-Formylmaleamic acid (R09125, EC 1.13.11.9). Catalysed by 2,5-dihydroxypyridine 5,6-dioxygenase: LHU95_20255.
(4) N-Formylmaleamic acid <=> Maleamate. Reaction R09126. No gene is listed for this step.
(5) Maleamate <=> Maleic acid. Maleic acid + Ammonia <=> Maleamate + H2O (R03540, EC 3.5.1.107). Catalysed by maleamate amidohydrolase: LHU95_04835, LHU95_19615.
(6) Maleic acid <=> Fumarate (R01087, EC 5.2.1.1). Catalysed by maleate isomerase: LHU95_02130, LHU95_04150, LHU95_04885, LHU95_09895, LHU95_18980.

Reaction sequence 69 (genes listed for only part of it)
(1) Uracil <=> 5,6-Dihydrouracil. Reaction R00978 or R00977. No gene is listed for this step.
(2) 5,6-Dihydrouracil <=> 3-Ureidopropionate. 5,6-Dihydrouracil + H2O <=> 3-Ureidopropionate (R02269, EC 3.5.2.2). Catalysed by dihydropyrimidinase: hydA (LHU95_12165).
(3) 3-Ureidopropionate <=> beta-Alanine. 3-Ureidopropionate + H2O <=> beta-Alanine + CO2 + Ammonia (R00905, EC 3.5.1.6). Catalysed by beta-ureidopropionase / N-carbamoyl-L-amino-acid hydrolase: LHU95_08750, LHU95_10795, LHU95_10800, LHU95_11700, LHU95_11705, LHU95_11915, LHU95_16075, LHU95_21105.
(4) New starting compound: Thymine <=> (R)-5,6-Dihydrothymine. Reaction R01415 or R11026. No gene is listed for this step.
(5) (R)-5,6-Dihydrothymine <=> (R)-3-Ureidoisobutyrate. (R)-5,6-Dihydrothymine + H2O <=> (R)-3-Ureidoisobutyrate (R03055, EC 3.5.2.2). Catalysed by dihydropyrimidinase: hydA.
(6) (R)-3-Ureidoisobutyrate <=> (R)-3-Amino-2-methylpropanoate. (R)-3-Ureidoisobutyrate + H2O <=> (R)-3-Amino-2-methylpropanoate + CO2 + Ammonia (R04666, EC 3.5.1.6). Catalysed by beta-ureidopropionase / N-carbamoyl-L-amino-acid hydrolase: LHU95_08750, LHU95_10795, LHU95_10800, LHU95_11700, LHU95_11705, LHU95_11915, LHU95_16075, LHU95_21105.

Reaction sequence 70 (genes listed for only part of it)
(1) L-Tyrosine <=> 3-(4-Hydroxyphenyl)pyruvate. L-Tyrosine + 2-Oxoglutarate <=> 3-(4-Hydroxyphenyl)pyruvate + L-Glutamate (R00734, EC 2.6.1.1, 2.6.1.9). Catalysed by aspartate aminotransferase: LHU95_13650, LHU95_18285; histidinol-phosphate aminotransferase: hisC.
(2) 3-(4-Hydroxyphenyl)pyruvate <=> Homogentisate. 3-(4-Hydroxyphenyl)pyruvate + Oxygen <=> Homogentisate + CO2 (R02521, EC 1.13.11.27). Catalysed by 4-hydroxyphenylpyruvate dioxygenase: hppD (LHU95_21510).
(3) Homogentisate <=> 4-Maleylacetoacetate. Homogentisate + Oxygen <=> 4-Maleylacetoacetate (R02519, EC 1.13.11.5). Catalysed by homogentisate 1,2-dioxygenase: hmgA (LHU95_21790).
(4) 4-Maleylacetoacetate <=> 4-Fumarylacetoacetate. Reaction R03181. No gene is listed for this step.
(5) 4-Fumarylacetoacetate <=> Acetoacetate + Fumarate. Acetoacetate + Fumarate <=> 4-Fumarylacetoacetate + H2O (R01364, EC 3.7.1.2). Catalysed by fumarylacetoacetase: fahA (LHU95_01645).

Reaction sequence 71 (genes listed for only part of it)
(1) L-Histidine <=> Urocanate. L-Histidine <=> Urocanate + Ammonia (R01168, EC 4.3.1.3). Catalysed by histidine ammonia-lyase: hutH (LHU95_10140).
(2) Urocanate <=> 4-Imidazolone-5-propanoate. 4-Imidazolone-5-propanoate <=> Urocanate + H2O (R02914, EC 4.2.1.49). Catalysed by urocanate hydratase: LHU95_06055.
(3) 4-Imidazolone-5-propanoate <=> N-Formimino-L-glutamate. 4-Imidazolone-5-propanoate + H2O <=> N-Formimino-L-glutamate (R02288, EC 3.5.2.7). Catalysed by imidazolonepropionase: hutI (LHU95_10135).
(4) N-Formimino-L-glutamate <=> N-Formyl-L-glutamate. N-Formimino-L-glutamate + H2O <=> N-Formyl-L-glutamate + Ammonia (R02286, EC 3.5.3.13). Catalysed by formimidoylglutamate deiminase: LHU95_10145.
(5) N-Formyl-L-glutamate <=> L-Glutamate. Reaction R00525. No gene is listed for this step.

Reaction sequence 72 (genes listed for only part of it)
(1) L-Aspartate <=> Iminoaspartate. L-Aspartate + NAD+ <=> Iminoaspartate + NADH + H+ (R07410, EC 1.4.1.21). Catalysed by aspartate dehydrogenase: LHU95_07690. Alternatively: L-Aspartate + NADP+ <=> Iminoaspartate + NADPH + H+ (R07407, EC 1.4.1.21). Catalysed by aspartate dehydrogenase: LHU95_07690.
(2) Iminoaspartate <=> Quinolinate. Reaction R04292. No gene is listed for this step.
(3) Quinolinate <=> Nicotinate D-ribonucleotide. Reaction R03348. No gene is listed for this step.
(4) Nicotinate D-ribonucleotide <=> Deamino-NAD+. ATP + Nicotinate D-ribonucleotide <=> Diphosphate + Deamino-NAD+ (R03005, EC 2.7.7.18). Catalysed by nicotinate-nucleotide adenylyltransferase: LHU95_05245.
(5) Deamino-NAD+ <=> NAD+. ATP + Deamino-NAD+ + Ammonia <=> AMP + Diphosphate + NAD+ (R00189, EC 6.3.1.5). Catalysed by NAD+ synthase: LHU95_03625.

Reaction sequence 73
(1) Sulfate <=> Adenylyl sulfate. ATP + Sulfate <=> Diphosphate + Adenylyl sulfate (R00529, EC 2.7.7.4). Catalysed by bifunctional enzyme CysN/CysC: cysN (LHU95_20845); sulfate adenylyltransferase subunit 2: cysD (LHU95_20850).
(2) Adenylyl sulfate <=> 3'-Phosphoadenylyl sulfate. ATP + Adenylyl sulfate <=> ADP + 3'-Phosphoadenylyl sulfate (R00509, EC 2.7.1.25). Catalysed by bifunctional enzyme CysN/CysC: cysN.

Name of this pathway: Metabolic pathways - Sediminicoccus rosea
KEGG pathway srf01100
